One subsystem of AGORA2 Veillonellaceae nov ERR2221308, a genome-scale metabolic model of Veillonellaceae nov ERR2221308, version 2.01: 5 reactions and 5 genes.

1. Coproporphyrinogen Oxidase (O2 Required), EC 1.3.3.3
   Coproporphyrinogen III + 2 proton + O2 => 2 Carbon dioxide + 2 Water + Protoporphyrinogen IX  (cytosol)
   Genes: ERR2221308.contigs.RAST.CDS.1450

2. glutamate-1-semialdehyde aminotransferase, EC 5.4.3.8
   L-Glutamate 1-semialdehyde <=> 5-Amino-4-oxopentanoate  (cytosol)
   Genes: ERR2221308.contigs.RAST.CDS.2456

3. Porphobilinogen Synthase, EC 4.2.1.24
   2 5-Amino-4-oxopentanoate => 2 Water + proton + Porphobilinogen  (cytosol)
   Genes: ERR2221308.contigs.RAST.CDS.2455

4. Hydroxymethylbilane Synthase, EC 2.5.1.61, 4.3.1.8
   Water + 4 Porphobilinogen => Hydroxymethylbilane + 4 Ammonium  (cytosol)
   Genes: ERR2221308.contigs.RAST.CDS.2453

5. Uroporphyrinogen-Iii Synthase, EC 4.2.1.75
   Hydroxymethylbilane => Water + Uroporphyrinogen III  (cytosol)
   Genes: ERR2221308.contigs.RAST.CDS.2454

Subsystem: Heme synthesis